One subsystem of halo_metacycmodel_60 (Halo-GEM), a genome-scale metabolic model of an organism that the file does not name: 4 reactions and 4 genes.

- 2-oxoglutarate + L-alanine ⇌ L-glutamate + pyruvate in the system. alanine aminotransferase;alanine:2-oxoglutarate aminotransferase;alanine transaminase;glutamatemdashpyruvate aminotransferase;L-alanine:2-oxoglutarate aminotransferase (EC 2.6.1.2), encoded by g3101.
- (S)-malate + NADP+ → CO2 + NADPH + pyruvate in the system. malate dehydrogenase (oxaloacetate-decarboxylating) (NADP+) (EC 1.1.1.40), encoded by g1183.
- ATP + oxaloacetate → ADP + CO2 + phosphoenolpyruvate in the system. phosphoenolpyruvate carboxykinase (ATP) (EC 4.1.1.49), encoded by g0618.
- hydrogencarbonate + phosphoenolpyruvate → oxaloacetate + phosphate in the system. phosphoenolpyruvate carboxylase (EC 4.1.1.31), encoded by g0270.

Subsystem: C4 photosynthetic carbon assimilation cycle, PEPCK type